Fatty acid metabolism - Bifidobacterium pseudocatenulatum
KEGG pathway bpsc01212
Organism: Bifidobacterium pseudocatenulatum (Prokaryotes > Bacteria > Actinomycetota > Bifidobacterium)
Projected from a reference pathway through KEGG orthologs, so not all of it need apply to this organism.
Class: Pathway map

Fatty acid biosynthesis, elongation (module M00083, complete in this genome)
1) Acetyl-[acyl-carrier protein] + Malonyl-[acyl-carrier protein] => Acetoacetyl-[acp]. Acetyl-[acyl-carrier protein] + Malonyl-[acyl-carrier protein] <=> Acetoacetyl-[acp] + CO2 + Acyl-carrier protein (R04355, EC 2.3.1.-). Catalysed by fatty acid synthase, bacteria type: BBPC_0268.
2) Acetoacetyl-[acp] => (3R)-3-Hydroxybutanoyl-[acyl-carrier protein]. (3R)-3-Hydroxybutanoyl-[acyl-carrier protein] + NADP+ <=> Acetoacetyl-[acp] + NADPH + H+ (R04533, EC 1.1.1.100, 2.3.1.-). Catalysed by 3-oxoacyl-[acyl-carrier protein] reductase: BBPC_0847; fatty acid synthase, bacteria type: BBPC_0268.
3) (3R)-3-Hydroxybutanoyl-[acyl-carrier protein] => But-2-enoyl-[acyl-carrier protein]. (3R)-3-Hydroxybutanoyl-[acyl-carrier protein] <=> But-2-enoyl-[acyl-carrier protein] + H2O (R04428, EC 2.3.1.-). Catalysed by fatty acid synthase, bacteria type: BBPC_0268.
4) But-2-enoyl-[acyl-carrier protein] => Butyryl-[acp]. Butyryl-[acp] + NAD+ <=> But-2-enoyl-[acyl-carrier protein] + NADH + H+ (R04429, EC 2.3.1.-). Catalysed by fatty acid synthase, bacteria type: BBPC_0268.
5) Butyryl-[acp] + Malonyl-[acyl-carrier protein] => 3-Oxohexanoyl-[acp]. Butyryl-[acp] + Malonyl-[acyl-carrier protein] <=> 3-Oxohexanoyl-[acp] + CO2 + Acyl-carrier protein (R04952, EC 2.3.1.-). Catalysed by fatty acid synthase, bacteria type: BBPC_0268.
6) 3-Oxohexanoyl-[acp] => (3R)-3-Hydroxyhexanoyl-[acyl-carrier protein]. (3R)-3-Hydroxyhexanoyl-[acyl-carrier protein] + NADP+ <=> 3-Oxohexanoyl-[acp] + NADPH + H+ (R04953, EC 1.1.1.100, 2.3.1.-). Catalysed by 3-oxoacyl-[acyl-carrier protein] reductase: BBPC_0847; fatty acid synthase, bacteria type: BBPC_0268.
7) (3R)-3-Hydroxyhexanoyl-[acyl-carrier protein] => trans-Hex-2-enoyl-[acp]. (3R)-3-Hydroxyhexanoyl-[acyl-carrier protein] <=> trans-Hex-2-enoyl-[acp] + H2O (R04954, EC 2.3.1.-). Catalysed by fatty acid synthase, bacteria type: BBPC_0268.
8) trans-Hex-2-enoyl-[acp] => Hexanoyl-[acp]. Hexanoyl-[acp] + NAD+ <=> trans-Hex-2-enoyl-[acp] + NADH + H+ (R04955, EC 2.3.1.-). Catalysed by fatty acid synthase, bacteria type: BBPC_0268.
9) Hexanoyl-[acp] + Malonyl-[acyl-carrier protein] => 3-Oxooctanoyl-[acp]. Hexanoyl-[acp] + Malonyl-[acyl-carrier protein] <=> 3-Oxooctanoyl-[acp] + CO2 + Acyl-carrier protein (R04957, EC 2.3.1.-). Catalysed by fatty acid synthase, bacteria type: BBPC_0268.
10) 3-Oxooctanoyl-[acp] => (3R)-3-Hydroxyoctanoyl-[acyl-carrier protein]. (3R)-3-Hydroxyoctanoyl-[acyl-carrier protein] + NADP+ <=> 3-Oxooctanoyl-[acp] + NADPH + H+ (R04536, EC 1.1.1.100, 2.3.1.-). Catalysed by 3-oxoacyl-[acyl-carrier protein] reductase: BBPC_0847; fatty acid synthase, bacteria type: BBPC_0268.
11) (3R)-3-Hydroxyoctanoyl-[acyl-carrier protein] => trans-Oct-2-enoyl-[acp]. (3R)-3-Hydroxyoctanoyl-[acyl-carrier protein] <=> trans-Oct-2-enoyl-[acp] + H2O (R04537, EC 2.3.1.-). Catalysed by fatty acid synthase, bacteria type: BBPC_0268.
12) trans-Oct-2-enoyl-[acp] => Octanoyl-[acp]. Octanoyl-[acp] + NAD+ <=> trans-Oct-2-enoyl-[acp] + NADH + H+ (R04958, EC 2.3.1.-). Catalysed by fatty acid synthase, bacteria type: BBPC_0268.
13) Octanoyl-[acp] + Malonyl-[acyl-carrier protein] => 3-Oxodecanoyl-[acp]. Octanoyl-[acp] + Malonyl-[acyl-carrier protein] <=> 3-Oxodecanoyl-[acp] + CO2 + Acyl-carrier protein (R04960, EC 2.3.1.-). Catalysed by fatty acid synthase, bacteria type: BBPC_0268.
14) 3-Oxodecanoyl-[acp] => (3R)-3-Hydroxydecanoyl-[acyl-carrier protein]. (3R)-3-Hydroxydecanoyl-[acyl-carrier protein] + NADP+ <=> 3-Oxodecanoyl-[acp] + NADPH (R04534, EC 1.1.1.100, 2.3.1.-). Catalysed by 3-oxoacyl-[acyl-carrier protein] reductase: BBPC_0847; fatty acid synthase, bacteria type: BBPC_0268.
15) (3R)-3-Hydroxydecanoyl-[acyl-carrier protein] => trans-Dec-2-enoyl-[acp]. (3R)-3-Hydroxydecanoyl-[acyl-carrier protein] <=> trans-Dec-2-enoyl-[acp] + H2O (R04535, EC 2.3.1.-). Catalysed by fatty acid synthase, bacteria type: BBPC_0268.
16) trans-Dec-2-enoyl-[acp] => Decanoyl-[acp]. Decanoyl-[acp] + NAD+ <=> trans-Dec-2-enoyl-[acp] + NADH + H+ (R04961, EC 2.3.1.-). Catalysed by fatty acid synthase, bacteria type: BBPC_0268.
17) Decanoyl-[acp] + Malonyl-[acyl-carrier protein] => 3-Oxododecanoyl-[acp]. Decanoyl-[acp] + Malonyl-[acyl-carrier protein] <=> 3-Oxododecanoyl-[acp] + CO2 + Acyl-carrier protein (R04963, EC 2.3.1.-). Catalysed by fatty acid synthase, bacteria type: BBPC_0268.
18) 3-Oxododecanoyl-[acp] => (3R)-3-Hydroxydodecanoyl-[acyl-carrier protein]. (3R)-3-Hydroxydodecanoyl-[acyl-carrier protein] + NADP+ <=> 3-Oxododecanoyl-[acp] + NADPH + H+ (R04964, EC 1.1.1.100, 2.3.1.-). Catalysed by 3-oxoacyl-[acyl-carrier protein] reductase: BBPC_0847; fatty acid synthase, bacteria type: BBPC_0268.
19) (3R)-3-Hydroxydodecanoyl-[acyl-carrier protein] => trans-Dodec-2-enoyl-[acp]. (3R)-3-Hydroxydodecanoyl-[acyl-carrier protein] <=> trans-Dodec-2-enoyl-[acp] + H2O (R04965, EC 2.3.1.-). Catalysed by fatty acid synthase, bacteria type: BBPC_0268.
20) trans-Dodec-2-enoyl-[acp] => Dodecanoyl-[acyl-carrier protein]. Dodecanoyl-[acyl-carrier protein] + NAD+ <=> trans-Dodec-2-enoyl-[acp] + NADH + H+ (R04724, EC 2.3.1.-). Catalysed by fatty acid synthase, bacteria type: BBPC_0268.
21) Dodecanoyl-[acyl-carrier protein] + Malonyl-[acyl-carrier protein] => 3-Oxotetradecanoyl-[acp]. Dodecanoyl-[acyl-carrier protein] + Malonyl-[acyl-carrier protein] <=> 3-Oxotetradecanoyl-[acp] + CO2 + Acyl-carrier protein (R04726, EC 2.3.1.-). Catalysed by fatty acid synthase, bacteria type: BBPC_0268.
22) 3-Oxotetradecanoyl-[acp] => (3R)-3-Hydroxytetradecanoyl-[acyl-carrier protein]. (3R)-3-Hydroxytetradecanoyl-[acyl-carrier protein] + NADP+ <=> 3-Oxotetradecanoyl-[acp] + NADPH + H+ (R04566, EC 1.1.1.100, 2.3.1.-). Catalysed by 3-oxoacyl-[acyl-carrier protein] reductase: BBPC_0847; fatty acid synthase, bacteria type: BBPC_0268.
23) (3R)-3-Hydroxytetradecanoyl-[acyl-carrier protein] => trans-Tetradec-2-enoyl-[acp]. (3R)-3-Hydroxytetradecanoyl-[acyl-carrier protein] <=> trans-Tetradec-2-enoyl-[acp] + H2O (R04568, EC 2.3.1.-). Catalysed by fatty acid synthase, bacteria type: BBPC_0268.
24) trans-Tetradec-2-enoyl-[acp] => Tetradecanoyl-[acp]. Tetradecanoyl-[acp] + NAD+ <=> trans-Tetradec-2-enoyl-[acp] + NADH + H+ (R04966, EC 2.3.1.-). Catalysed by fatty acid synthase, bacteria type: BBPC_0268.
25) Tetradecanoyl-[acp] + Malonyl-[acyl-carrier protein] => 3-Oxohexadecanoyl-[acp]. Tetradecanoyl-[acp] + Malonyl-[acyl-carrier protein] <=> 3-Oxohexadecanoyl-[acp] + CO2 + Acyl-carrier protein (R04968, EC 2.3.1.-). Catalysed by fatty acid synthase, bacteria type: BBPC_0268.
26) 3-Oxohexadecanoyl-[acp] => (3R)-3-Hydroxypalmitoyl-[acyl-carrier protein]. (3R)-3-Hydroxypalmitoyl-[acyl-carrier protein] + NADP+ <=> 3-Oxohexadecanoyl-[acp] + NADPH + H+ (R04543, EC 1.1.1.100, 2.3.1.-). Catalysed by 3-oxoacyl-[acyl-carrier protein] reductase: BBPC_0847; fatty acid synthase, bacteria type: BBPC_0268.
27) (3R)-3-Hydroxypalmitoyl-[acyl-carrier protein] => trans-Hexadec-2-enoyl-[acp]. (3R)-3-Hydroxypalmitoyl-[acyl-carrier protein] <=> trans-Hexadec-2-enoyl-[acp] + H2O (R04544, EC 2.3.1.-). Catalysed by fatty acid synthase, bacteria type: BBPC_0268.
28) trans-Hexadec-2-enoyl-[acp] => Hexadecanoyl-[acp]. Hexadecanoyl-[acp] + NAD+ <=> trans-Hexadec-2-enoyl-[acp] + NADH + H+ (R04969, EC 2.3.1.-). Catalysed by fatty acid synthase, bacteria type: BBPC_0268.

Fatty acid biosynthesis, initiation (module M00082, partly present)
1) Acetyl-CoA => Malonyl-CoA. ATP + Acetyl-CoA + HCO3- <=> ADP + Orthophosphate + Malonyl-CoA (R00742, EC 6.4.1.2). Catalysed by acetyl-CoA/propionyl-CoA/long-chain acyl-CoA carboxylase, biotin carboxylase, biotin carboxyl carrier protein: BBPC_0266.
2) Malonyl-CoA => Malonyl-[acyl-carrier protein]. Malonyl-CoA + Acyl-carrier protein <=> CoA + Malonyl-[acyl-carrier protein] (R01626, EC 2.3.1.-). Catalysed by fatty acid synthase, bacteria type: BBPC_0268.
3) From the substrate of step 1: Acetyl-CoA => Acetyl-[acyl-carrier protein]. Acetyl-CoA + Acyl-carrier protein <=> CoA + Acetyl-[acyl-carrier protein] (R01624, EC 2.3.1.-). Catalysed by fatty acid synthase, bacteria type: BBPC_0268.
4) Acetyl-[acyl-carrier protein] + Malonyl-[acyl-carrier protein] => Acetoacetyl-[acp]. Reaction R04355 (BBPC_0268), as in step 1 of module M00083.

Further reactions
Hexadecanoic acid => Palmitoyl-CoA. ATP + Hexadecanoic acid + CoA <=> AMP + Palmitoyl-CoA + Diphosphate (R01280, EC 6.2.1.3). Catalysed by long-chain-fatty-acid---CoA ligase: BBPC_0823, BBPC_0882, BBPC_0998, BBPC_1561.
Hexadecanoyl-[acp] => 3-Oxostearoyl-[acp]. Hexadecanoyl-[acp] + Malonyl-[acyl-carrier protein] <=> 3-Oxostearoyl-[acp] + Acyl-carrier protein + CO2 (R07762, EC 2.3.1.-). Catalysed by fatty acid synthase, bacteria type: BBPC_0268.
3-Oxostearoyl-[acp] => (3R)-3-Hydroxyoctadecanoyl-[acyl-carrier protein]. 3-Oxostearoyl-[acp] + NADPH + H+ <=> (3R)-3-Hydroxyoctadecanoyl-[acyl-carrier protein] + NADP+ (R07763, EC 1.1.1.100, 2.3.1.-). Catalysed by 3-oxoacyl-[acyl-carrier protein] reductase: BBPC_0847; fatty acid synthase, bacteria type: BBPC_0268.
(3R)-3-Hydroxyoctadecanoyl-[acyl-carrier protein] => (2E)-Octadecenoyl-[acp]. (3R)-3-Hydroxyoctadecanoyl-[acyl-carrier protein] <=> (2E)-Octadecenoyl-[acp] + H2O (R07764, EC 2.3.1.-). Catalysed by fatty acid synthase, bacteria type: BBPC_0268.
(2E)-Octadecenoyl-[acp] => Octadecanoyl-[acyl-carrier protein]. (2E)-Octadecenoyl-[acp] + NADH + H+ <=> Octadecanoyl-[acyl-carrier protein] + NAD+ (R07765, EC 2.3.1.-). Catalysed by fatty acid synthase, bacteria type: BBPC_0268.
Hexadecanoyl-[acp] => Palmitoyl-CoA. Hexadecanoyl-[acp] + CoA <=> Palmitoyl-CoA + Acyl-carrier protein (R10700, EC 2.3.1.-). Catalysed by fatty acid synthase, bacteria type: BBPC_0268.

Modules complete in this genome
beta-Oxidation, acyl-CoA synthesis (M00086)
Fatty acid biosynthesis, elongation (M00083)
